Latilactobacillus_curvatus_ELA214059_testmultiplegenomes (TheMEMOLab/SalmonMicrobialGenomeAtlas_SMGA): Exchange and demand reactions
Organism: Latilactobacillus curvatus
4 reactions.

Boundary reactions, extracellular space, both ways: 5-Amino-4-oxopentanoate; Methane; Enterochelin; Fe-enterobactin.